allWorkspace (diCenzo-Lab/011_2023_Soybean_FBA): bja00710
Organism: an organism or community that the file does not name
5 reactions and 5 genes.
The model file names no subsystems; reactions are grouped by the subsystem or pathway that their identifiers have in BiGG, VMH, KEGG or MetaCyc, so a group may be only a fragment of its pathway.

1. Bacteroid_PGK (Bacteroid_MNXR102538)
   Bacteroid_MNXM126 + Bacteroid_MNXM3 ⇌ Bacteroid_MNXM261 + Bacteroid_MNXM7  (cytosol)
   Genes: Bacteroid_bll1522

2. Bacteroid_ASPTA1
   Bacteroid_MNXM20 + Bacteroid_MNXM42 ⇌ Bacteroid_MNXM46 + Bacteroid_MNXM89557  (cytosol)
   Genes: Bacteroid_bll7416

3. Bacteroid_FBA (Bacteroid_MNXR153517)
   Bacteroid_MNXM1 + Bacteroid_MNXM417 ⇌ Bacteroid_MNXM74 + Bacteroid_MNXM77  (cytosol)
   Genes: Bacteroid_bll1521

4. Bacteroid_TKT1 (Bacteroid_MNXR104868)
   Bacteroid_MNXM271 + Bacteroid_MNXM74 ⇌ Bacteroid_MNXM15900 + Bacteroid_MNXM186 + Bacteroid_MNXM1  (cytosol)
   Genes: Bacteroid_blr2169

5. Bacteroid_RPI (Bacteroid_MNXR146353)
   Bacteroid_MNXM15900 ⇌ Bacteroid_MNXM145  (cytosol)
   Genes: Bacteroid_blr3755

Genes: Bacteroid_bll1521, Bacteroid_bll1522, Bacteroid_bll7416, Bacteroid_blr3755, Bacteroid_blr2169